. (ModelSEED/MicrobiomeNotebooks): Biotin metabolism
Organism: Bacteroides fragilis
7 reactions and 6 genes.
The model file names no subsystems; reactions are grouped by the subsystem or pathway that their identifiers have in BiGG, VMH, KEGG or MetaCyc, so a group may be only a fragment of its pathway.

1. Biotin:CoA ligase (AMP-forming) (rxn00792_c0), EC 6.2.1.11, 6.3.4.10, 6.3.4.11
   ATP + BIOT → PPi + Biotinyl-5-AMP  (cytosol)
   Genes: DNPFAC_07515

2. Biotinyl-5'-AMP:apo-[carboxylase] ligase (AMP-forming) (rxn06864_c0), EC 6.3.4.10, 6.3.4.11, 6.3.4.15
   Biotinyl-5-AMP + Apo-[carboxylase] ⇌ AMP + H+ + Holo-[carboxylase]  (cytosol)
   Genes: DNPFAC_07515

3. 6-Carboxyhexanoyl-CoA:L-alanine C-carboxyhexanoyltransferase (decarboxylating) (rxn02297_c0), EC 2.3.1.47
   L-Alanine + H+ + Pimeloyl-CoA → CoA + CO2 + 8-Amino-7-oxononanoate  (cytosol)
   Genes: DNPFAC_12015 or DNPFAC_16990

4. S-Adenosyl-L-methionine:8-amino-7-oxononanoate aminotransferase (rxn02312_c0), EC 2.6.1.62
   S-Adenosyl-L-methionine + 8-Amino-7-oxononanoate ⇌ 7-8-Diaminononanoate + S-Adenosyl-4-methylthio-2-oxobutanoate  (cytosol)
   Genes: DNPFAC_12020

5. 7,8-Diaminononanoate:carbon-dioxide cyclo-ligase (rxn02277_c0), EC 6.3.3.3
   ATP + CO2 + 7-8-Diaminononanoate → ADP + Phosphate + 3 H+ + Dethiobiotin  (cytosol)
   Genes: DNPFAC_12005

6. pimelyl-[acyl-carrier protein] methyl ester hydrolase (rxn16573_c0), EC 3.1.1.85
   H2O + O-[S-(6-methoxycarbonylhexanoyl)pantetheine-4'-phosphoryl]-L-serine(1-) residue ⇌ Methanol + 7-Hydroxy-7-oxoheptanoyl-[acyl-carrier protein]  (cytosol)
   Genes: DNPFAC_12010

7. RXN-11484 (rxn21864_c0), EC 2.3.1.47
   L-Alanine + H+ + 7-Hydroxy-7-oxoheptanoyl-[acyl-carrier protein] → CO2 + 8-Amino-7-oxononanoate + ACP  (cytosol)
   Genes: DNPFAC_12015 or DNPFAC_16990

Genes: DNPFAC_07515, DNPFAC_12020, DNPFAC_12005, DNPFAC_12015, DNPFAC_16990, DNPFAC_12010